Biosynthesis of amino acids - Pseudoalteromonas aliena
KEGG pathway paln01230
Organism: Pseudoalteromonas aliena (Prokaryotes > Bacteria > other Gammaproteobacteria > Pseudoalteromonas)
Genes are placed on KEGG's reference pathway by orthology. The organism may not use every step.
Only part of this genome's gene assignments is listed here.
Class: Pathway map

Valine/isoleucine biosynthesis, pyruvate => valine / 2-oxobutanoate => isoleucine (module M00019, complete in this genome)
1. Pyruvate => (S)-2-Acetolactate. (S)-2-Acetolactate + CO2 <=> 2 Pyruvate (R00226, EC 2.2.1.6). Catalysed by acetolactate synthase I/II/III large subunit: B0W48_01150, B0W48_06670; acetolactate synthase I/III small subunit: B0W48_01145; acetolactate synthase II small subunit: B0W48_06665.
2. (S)-2-Acetolactate <=> 3-Hydroxy-3-methyl-2-oxobutanoic acid (R05071, EC 1.1.1.86). Catalysed by ketol-acid reductoisomerase: B0W48_12810.
3. 3-Hydroxy-3-methyl-2-oxobutanoic acid => (R)-2,3-Dihydroxy-3-methylbutanoate. (R)-2,3-Dihydroxy-3-methylbutanoate + NADP+ <=> 3-Hydroxy-3-methyl-2-oxobutanoic acid + NADPH + H+ (R04440, EC 1.1.1.86). Catalysed by ketol-acid reductoisomerase: B0W48_12810.
Alternative to steps 2-3: (S)-2-Acetolactate => (R)-2,3-Dihydroxy-3-methylbutanoate. (R)-2,3-Dihydroxy-3-methylbutanoate + NADP+ <=> (S)-2-Acetolactate + NADPH + H+ (R04439, EC 1.1.1.86). Catalysed by ketol-acid reductoisomerase: B0W48_12810.
4. (R)-2,3-Dihydroxy-3-methylbutanoate => 3-Methyl-2-oxobutanoic acid. (R)-2,3-Dihydroxy-3-methylbutanoate <=> 3-Methyl-2-oxobutanoic acid + H2O (R04441, EC 4.2.1.9). Catalysed by dihydroxy-acid dehydratase: B0W48_06660.
5. 3-Methyl-2-oxobutanoic acid <=> L-Valine. L-Valine + 2-Oxoglutarate <=> 3-Methyl-2-oxobutanoic acid + L-Glutamate (R01214, EC 2.6.1.42). Catalysed by branched-chain amino acid aminotransferase: B0W48_17930.
6. New starting compound: 2-Oxobutanoate => (S)-2-Aceto-2-hydroxybutanoate. Pyruvate + 2-Oxobutanoate <=> (S)-2-Aceto-2-hydroxybutanoate + CO2 (R08648, EC 2.2.1.6). Catalysed by acetolactate synthase I/II/III large subunit: B0W48_01150, B0W48_06670; acetolactate synthase I/III small subunit: B0W48_01145; acetolactate synthase II small subunit: B0W48_06665.
7. (S)-2-Aceto-2-hydroxybutanoate <=> (R)-3-Hydroxy-3-methyl-2-oxopentanoate (R05069, EC 1.1.1.86). Catalysed by ketol-acid reductoisomerase: B0W48_12810.
8. (R)-3-Hydroxy-3-methyl-2-oxopentanoate => (R)-2,3-Dihydroxy-3-methylpentanoate. (R)-2,3-Dihydroxy-3-methylpentanoate + NADP+ <=> (R)-3-Hydroxy-3-methyl-2-oxopentanoate + NADPH + H+ (R05068, EC 1.1.1.86). Catalysed by ketol-acid reductoisomerase: B0W48_12810.
9. (R)-2,3-Dihydroxy-3-methylpentanoate => (S)-3-Methyl-2-oxopentanoic acid. (R)-2,3-Dihydroxy-3-methylpentanoate <=> (S)-3-Methyl-2-oxopentanoic acid + H2O (R05070, EC 4.2.1.9). Catalysed by dihydroxy-acid dehydratase: B0W48_06660.
10. (S)-3-Methyl-2-oxopentanoic acid <=> L-Isoleucine. L-Isoleucine + 2-Oxoglutarate <=> (S)-3-Methyl-2-oxopentanoic acid + L-Glutamate (R02199, EC 2.6.1.42). Catalysed by branched-chain amino acid aminotransferase: B0W48_17930.

Lysine biosynthesis, succinyl-DAP pathway, aspartate => lysine (module M00016, complete in this genome)
1. L-Aspartate => 4-Phospho-L-aspartate. ATP + L-Aspartate <=> ADP + 4-Phospho-L-aspartate (R00480, EC 2.7.2.4). Catalysed by aspartate kinase: B0W48_11250, B0W48_18090; bifunctional aspartokinase / homoserine dehydrogenase 1: B0W48_04950; bifunctional aspartokinase / homoserine dehydrogenase 2: B0W48_06470.
2. 4-Phospho-L-aspartate => L-Aspartate 4-semialdehyde. L-Aspartate 4-semialdehyde + Orthophosphate + NADP+ <=> 4-Phospho-L-aspartate + NADPH + H+ (R02291, EC 1.2.1.11). Catalysed by aspartate-semialdehyde dehydrogenase: B0W48_01505, B0W48_13280.
3. L-Aspartate 4-semialdehyde => (2S,4S)-4-Hydroxy-2,3,4,5-tetrahydrodipicolinate. L-Aspartate 4-semialdehyde + Pyruvate <=> (2S,4S)-4-Hydroxy-2,3,4,5-tetrahydrodipicolinate + H2O (R10147, EC 4.3.3.7). Catalysed by 4-hydroxy-tetrahydrodipicolinate synthase: B0W48_00680, B0W48_09425, B0W48_13760.
4. (2S,4S)-4-Hydroxy-2,3,4,5-tetrahydrodipicolinate => 2,3,4,5-Tetrahydrodipicolinate. 2,3,4,5-Tetrahydrodipicolinate + NAD+ + H2O <=> (2S,4S)-4-Hydroxy-2,3,4,5-tetrahydrodipicolinate + NADH + H+ (R04198, EC 1.17.1.8). Catalysed by 4-hydroxy-tetrahydrodipicolinate reductase: B0W48_18275. Alternatively: 2,3,4,5-Tetrahydrodipicolinate + NADP+ + H2O <=> (2S,4S)-4-Hydroxy-2,3,4,5-tetrahydrodipicolinate + NADPH + H+ (R04199, EC 1.17.1.8). Catalysed by 4-hydroxy-tetrahydrodipicolinate reductase: B0W48_18275.
5. 2,3,4,5-Tetrahydrodipicolinate => N-Succinyl-2-L-amino-6-oxoheptanedioate. Succinyl-CoA + 2,3,4,5-Tetrahydrodipicolinate + H2O <=> CoA + N-Succinyl-2-L-amino-6-oxoheptanedioate (R04365, EC 2.3.1.117). Catalysed by 2,3,4,5-tetrahydropyridine-2,6-dicarboxylate N-succinyltransferase: B0W48_09420, B0W48_13490.
6. N-Succinyl-2-L-amino-6-oxoheptanedioate => N-Succinyl-LL-2,6-diaminoheptanedioate. N-Succinyl-LL-2,6-diaminoheptanedioate + 2-Oxoglutarate <=> N-Succinyl-2-L-amino-6-oxoheptanedioate + L-Glutamate (R04475, EC 2.6.1.17). Catalysed by acetylornithine/N-succinyldiaminopimelate aminotransferase: B0W48_00875, B0W48_09495.
7. N-Succinyl-LL-2,6-diaminoheptanedioate => LL-2,6-Diaminoheptanedioate. N-Succinyl-LL-2,6-diaminoheptanedioate + H2O <=> Succinate + LL-2,6-Diaminoheptanedioate (R02734, EC 3.5.1.18). Catalysed by succinyl-diaminopimelate desuccinylase: B0W48_13250, B0W48_16060.
8. LL-2,6-Diaminoheptanedioate <=> meso-2,6-Diaminoheptanedioate (R02735, EC 5.1.1.7). Catalysed by diaminopimelate epimerase: B0W48_08745.
9. meso-2,6-Diaminoheptanedioate => L-Lysine. meso-2,6-Diaminoheptanedioate <=> L-Lysine + CO2 (R00451, EC 4.1.1.20). Catalysed by diaminopimelate decarboxylase: B0W48_08750, B0W48_09415.

Methionine biosynthesis, aspartate => homoserine => methionine (module M00017, complete in this genome)
1. L-Aspartate => 4-Phospho-L-aspartate. Reaction R00480 (B0W48_11250, B0W48_18090, B0W48_04950, B0W48_06470), as in step 1 of module M00016.
2. 4-Phospho-L-aspartate => L-Aspartate 4-semialdehyde. Reaction R02291 (B0W48_01505, B0W48_13280), as in step 2 of module M00016.
3. L-Aspartate 4-semialdehyde => L-Homoserine. L-Homoserine + NAD+ <=> L-Aspartate 4-semialdehyde + NADH + H+ (R01773, EC 1.1.1.3). Catalysed by bifunctional aspartokinase / homoserine dehydrogenase 1: B0W48_04950; bifunctional aspartokinase / homoserine dehydrogenase 2: B0W48_06470. Alternatively: L-Homoserine + NADP+ <=> L-Aspartate 4-semialdehyde + NADPH + H+ (R01775, EC 1.1.1.3). Catalysed by bifunctional aspartokinase / homoserine dehydrogenase 1: B0W48_04950; bifunctional aspartokinase / homoserine dehydrogenase 2: B0W48_06470.
4. L-Homoserine => O-Succinyl-L-homoserine. Succinyl-CoA + L-Homoserine <=> CoA + O-Succinyl-L-homoserine (R01777, EC 2.3.1.46). Catalysed by homoserine O-succinyltransferase/O-acetyltransferase: B0W48_03760, B0W48_20435.
5. O-Succinyl-L-homoserine => L-Cystathionine. O-Succinyl-L-homoserine + L-Cysteine <=> L-Cystathionine + Succinate (R03260, EC 2.5.1.48). Catalysed by cystathionine gamma-synthase: B0W48_06475.
6. From the product of step 3: L-Homoserine => O-Phospho-L-homoserine. ATP + L-Homoserine <=> ADP + O-Phospho-L-homoserine (R01771, EC 2.7.1.39). Catalysed by homoserine kinase: B0W48_04945.
7. O-Phospho-L-homoserine => L-Cystathionine. Reaction R13363.
8. L-Cystathionine => L-Homocysteine. L-Cystathionine + H2O <=> L-Homocysteine + Ammonia + Pyruvate (R01286, EC 4.4.1.13). Catalysed by cysteine-S-conjugate beta-lyase: B0W48_14495.
9. L-Homocysteine => L-Methionine. 5-Methyltetrahydrofolate + L-Homocysteine <=> Tetrahydrofolate + L-Methionine (R00946, EC 2.1.1.13). Catalysed by 5-methyltetrahydrofolate--homocysteine methyltransferase: B0W48_03750, B0W48_03755, B0W48_20425, B0W48_20430. Alternatively: 5-Methyltetrahydropteroyltri-L-glutamate + L-Homocysteine <=> Tetrahydropteroyltri-L-glutamate + L-Methionine (R04405, EC 2.1.1.14). Catalysed by 5-methyltetrahydropteroyltriglutamate--homocysteine methyltransferase: B0W48_01725.

Histidine biosynthesis, PRPP => histidine (module M00026, complete in this genome)
1. 5-Phospho-alpha-D-ribose 1-diphosphate => 1-(5-Phospho-D-ribosyl)-ATP. 1-(5-Phospho-D-ribosyl)-ATP + Diphosphate <=> ATP + 5-Phospho-alpha-D-ribose 1-diphosphate (R01071, EC 2.4.2.17). Catalysed by ATP phosphoribosyltransferase: B0W48_01255.
2. 1-(5-Phospho-D-ribosyl)-ATP => Phosphoribosyl-AMP. 1-(5-Phospho-D-ribosyl)-ATP + H2O <=> Phosphoribosyl-AMP + Diphosphate (R04035, EC 3.6.1.31). Catalysed by phosphoribosyl-AMP cyclohydrolase / phosphoribosyl-ATP pyrophosphohydrolase: B0W48_01220.
3. Phosphoribosyl-AMP => 5-(5-Phospho-D-ribosylaminoformimino)-1-(5-phosphoribosyl)-imidazole-4-carboxamide. Phosphoribosyl-AMP + H2O <=> 5-(5-Phospho-D-ribosylaminoformimino)-1-(5-phosphoribosyl)-imidazole-4-carboxamide (R04037, EC 3.5.4.19). Catalysed by phosphoribosyl-AMP cyclohydrolase / phosphoribosyl-ATP pyrophosphohydrolase: B0W48_01220.
4. 5-(5-Phospho-D-ribosylaminoformimino)-1-(5-phosphoribosyl)-imidazole-4-carboxamide <=> N-(5'-Phospho-D-1'-ribulosylformimino)-5-amino-1-(5''-phospho-D-ribosyl)-4-imidazolecarboxamide (R04640, EC 5.3.1.16). Catalysed by phosphoribosylformimino-5-aminoimidazole carboxamide ribotide isomerase: B0W48_01230.
5. N-(5'-Phospho-D-1'-ribulosylformimino)-5-amino-1-(5''-phospho-D-ribosyl)-4-imidazolecarboxamide => D-erythro-1-(Imidazol-4-yl)glycerol 3-phosphate. N-(5'-Phospho-D-1'-ribulosylformimino)-5-amino-1-(5''-phospho-D-ribosyl)-4-imidazolecarboxamide + L-Glutamine <=> D-erythro-1-(Imidazol-4-yl)glycerol 3-phosphate + 1-(5'-Phosphoribosyl)-5-amino-4-imidazolecarboxamide + L-Glutamate (R04558, EC 4.3.2.10). Catalysed by imidazole glycerol-phosphate synthase subunit HisF: B0W48_01225; imidazole glycerol-phosphate synthase subunit HisH: B0W48_01235.
6. D-erythro-1-(Imidazol-4-yl)glycerol 3-phosphate => 3-(Imidazol-4-yl)-2-oxopropyl phosphate. D-erythro-1-(Imidazol-4-yl)glycerol 3-phosphate <=> 3-(Imidazol-4-yl)-2-oxopropyl phosphate + H2O (R03457, EC 4.2.1.19). Catalysed by imidazoleglycerol-phosphate dehydratase / histidinol-phosphatase: B0W48_01240.
7. 3-(Imidazol-4-yl)-2-oxopropyl phosphate => L-Histidinol phosphate. L-Histidinol phosphate + 2-Oxoglutarate <=> 3-(Imidazol-4-yl)-2-oxopropyl phosphate + L-Glutamate (R03243, EC 2.6.1.9). Catalysed by histidinol-phosphate aminotransferase: B0W48_01245, B0W48_09735.
8. L-Histidinol phosphate => L-Histidinol. L-Histidinol phosphate + H2O <=> L-Histidinol + Orthophosphate (R03013, EC 3.1.3.15). Catalysed by imidazoleglycerol-phosphate dehydratase / histidinol-phosphatase: B0W48_01240.
9. L-Histidinol => L-Histidinal. L-Histidinol + NAD+ <=> L-Histidinal + NADH + H+ (R03012, EC 1.1.1.23). Catalysed by histidinol dehydrogenase: B0W48_01250.
10. L-Histidinal => L-Histidine. L-Histidinal + H2O + NAD+ <=> L-Histidine + NADH + H+ (R01163, EC 1.1.1.23). Catalysed by histidinol dehydrogenase: B0W48_01250.

Shikimate pathway, phosphoenolpyruvate + erythrose-4P => chorismate (module M00022, complete in this genome)
1. Phosphoenolpyruvate + D-Erythrose 4-phosphate => 2-Dehydro-3-deoxy-D-arabino-heptonate 7-phosphate. Phosphoenolpyruvate + D-Erythrose 4-phosphate + H2O <=> 2-Dehydro-3-deoxy-D-arabino-heptonate 7-phosphate + Orthophosphate (R01826, EC 2.5.1.54). Catalysed by 3-deoxy-7-phosphoheptulonate synthase: B0W48_01635.
2. 2-Dehydro-3-deoxy-D-arabino-heptonate 7-phosphate => 3-Dehydroquinate. 2-Dehydro-3-deoxy-D-arabino-heptonate 7-phosphate <=> 3-Dehydroquinate + Orthophosphate (R03083, EC 4.2.3.4). Catalysed by 3-dehydroquinate synthase: B0W48_06430.
3. 3-Dehydroquinate => 3-Dehydroshikimate. 3-Dehydroquinate <=> 3-Dehydroshikimate + H2O (R03084, EC 4.2.1.10). Catalysed by 3-dehydroquinate dehydratase II: B0W48_09835.
4. 3-Dehydroshikimate => Shikimate. Shikimate + NADP+ <=> 3-Dehydroshikimate + NADPH + H+ (R02413, EC 1.1.1.25). Catalysed by shikimate dehydrogenase: B0W48_08125.
5. Shikimate => Shikimate 3-phosphate. ATP + Shikimate <=> ADP + Shikimate 3-phosphate (R02412, EC 2.7.1.71). Catalysed by shikimate kinase: B0W48_06435.
6. Shikimate 3-phosphate => 5-O-(1-Carboxyvinyl)-3-phosphoshikimate. Phosphoenolpyruvate + Shikimate 3-phosphate <=> Orthophosphate + 5-O-(1-Carboxyvinyl)-3-phosphoshikimate (R03460, EC 2.5.1.19). Catalysed by 3-phosphoshikimate 1-carboxyvinyltransferase: B0W48_17005.
7. 5-O-(1-Carboxyvinyl)-3-phosphoshikimate => Chorismate. 5-O-(1-Carboxyvinyl)-3-phosphoshikimate <=> Chorismate + Orthophosphate (R01714, EC 4.2.3.5). Catalysed by chorismate synthase: B0W48_19630.

Tryptophan biosynthesis, chorismate => tryptophan (module M00023, complete in this genome)
1. Chorismate => Anthranilate. Chorismate + Ammonia <=> Anthranilate + Pyruvate + H2O (R00985, EC 4.1.3.27). Catalysed by anthranilate synthase component I: B0W48_17795; anthranilate synthase component II: B0W48_17800. Alternatively: Chorismate + L-Glutamine <=> Anthranilate + Pyruvate + L-Glutamate (R00986, EC 4.1.3.27). Catalysed by anthranilate synthase component I: B0W48_17795; anthranilate synthase component II: B0W48_17800.
2. Anthranilate => N-(5-Phospho-D-ribosyl)anthranilate. N-(5-Phospho-D-ribosyl)anthranilate + Diphosphate <=> Anthranilate + 5-Phospho-alpha-D-ribose 1-diphosphate (R01073, EC 2.4.2.18). Catalysed by anthranilate phosphoribosyltransferase: B0W48_17805.
3. N-(5-Phospho-D-ribosyl)anthranilate <=> 1-(2-Carboxyphenylamino)-1-deoxy-D-ribulose 5-phosphate (R03509, EC 5.3.1.24). Catalysed by indole-3-glycerol phosphate synthase / phosphoribosylanthranilate isomerase: B0W48_17810.
4. 1-(2-Carboxyphenylamino)-1-deoxy-D-ribulose 5-phosphate => Indoleglycerol phosphate. 1-(2-Carboxyphenylamino)-1-deoxy-D-ribulose 5-phosphate <=> Indoleglycerol phosphate + CO2 + H2O (R03508, EC 4.1.1.48). Catalysed by indole-3-glycerol phosphate synthase / phosphoribosylanthranilate isomerase: B0W48_17810.
5. Indoleglycerol phosphate => L-Tryptophan. L-Serine + Indoleglycerol phosphate <=> L-Tryptophan + D-Glyceraldehyde 3-phosphate + H2O (R02722, EC 4.2.1.20). Catalysed by tryptophan synthase alpha chain: B0W48_17820; tryptophan synthase beta chain: B0W48_17815.

Glycolysis, core module involving three-carbon compounds (module M00002, complete in this genome)
1. Glycerone phosphate <=> D-Glyceraldehyde 3-phosphate. D-Glyceraldehyde 3-phosphate <=> Glycerone phosphate (R01015, EC 5.3.1.1). Catalysed by triosephosphate isomerase (TIM): B0W48_19925.
2. D-Glyceraldehyde 3-phosphate <=> 3-Phospho-D-glyceroyl phosphate. D-Glyceraldehyde 3-phosphate + Orthophosphate + NAD+ <=> 3-Phospho-D-glyceroyl phosphate + NADH + H+ (R01061, EC 1.2.1.12). Catalysed by glyceraldehyde 3-phosphate dehydrogenase (phosphorylating): B0W48_14640, B0W48_17175.
3. 3-Phospho-D-glyceroyl phosphate <=> 3-Phospho-D-glycerate. ATP + 3-Phospho-D-glycerate <=> ADP + 3-Phospho-D-glyceroyl phosphate (R01512, EC 2.7.2.3). Catalysed by phosphoglycerate kinase: B0W48_04505.
4. 3-Phospho-D-glycerate <=> 2-Phospho-D-glycerate. 2-Phospho-D-glycerate <=> 3-Phospho-D-glycerate (R01518, EC 5.4.2.11, 5.4.2.12). Catalysed by 2,3-bisphosphoglycerate-dependent phosphoglycerate mutase: B0W48_19955; 2,3-bisphosphoglycerate-independent phosphoglycerate mutase: B0W48_10450.
5. 2-Phospho-D-glycerate <=> Phosphoenolpyruvate. 2-Phospho-D-glycerate <=> Phosphoenolpyruvate + H2O (R00658, EC 4.2.1.11). Catalysed by enolase 1/2/3: B0W48_12170.
6. Phosphoenolpyruvate => Pyruvate. ATP + Pyruvate <=> ADP + Phosphoenolpyruvate (R00200, EC 2.7.1.40). Catalysed by pyruvate kinase: B0W48_17585.

Ornithine biosynthesis, glutamate => ornithine (module M00028, complete in this genome)
1. L-Glutamate => N-Acetyl-L-glutamate. Acetyl-CoA + L-Glutamate <=> CoA + N-Acetyl-L-glutamate (R00259, EC 2.3.1.1). Catalysed by argininosuccinate lyase / amino-acid N-acetyltransferase: B0W48_04115.
2. N-Acetyl-L-glutamate => N-Acetyl-L-glutamate 5-phosphate. ATP + N-Acetyl-L-glutamate <=> ADP + N-Acetyl-L-glutamate 5-phosphate (R02649, EC 2.7.2.8). Catalysed by acetylglutamate kinase: B0W48_04130.
3. N-Acetyl-L-glutamate 5-phosphate => N-Acetyl-L-glutamate 5-semialdehyde. N-Acetyl-L-glutamate 5-semialdehyde + Orthophosphate + NADP+ <=> N-Acetyl-L-glutamate 5-phosphate + NADPH + H+ (R03443, EC 1.2.1.38). Catalysed by N-acetyl-gamma-glutamyl-phosphate reductase: B0W48_04135.
4. N-Acetyl-L-glutamate 5-semialdehyde => N-Acetylornithine. N-Acetylornithine + 2-Oxoglutarate <=> N-Acetyl-L-glutamate 5-semialdehyde + L-Glutamate (R02283, EC 2.6.1.11). Catalysed by acetylornithine/N-succinyldiaminopimelate aminotransferase: B0W48_00875, B0W48_09495.
5. N-Acetylornithine => L-Ornithine. N-Acetylornithine + H2O <=> Acetate + L-Ornithine (R00669, EC 3.5.1.16). Catalysed by acetylornithine deacetylase: B0W48_04140.

Pentose phosphate pathway, non-oxidative phase, fructose-6P => ribose-5P (module M00007, complete in this genome)
1. D-Fructose 6-phosphate + D-Glyceraldehyde 3-phosphate <=> D-Erythrose 4-phosphate + D-Xylulose 5-phosphate (R01067, EC 2.2.1.1). Catalysed by transketolase: B0W48_11820.
2. D-Erythrose 4-phosphate + D-Fructose 6-phosphate <=> Sedoheptulose 7-phosphate + D-Glyceraldehyde 3-phosphate. Sedoheptulose 7-phosphate + D-Glyceraldehyde 3-phosphate <=> D-Erythrose 4-phosphate + D-Fructose 6-phosphate (R08575, EC 2.2.1.2). Catalysed by transaldolase: B0W48_11045.
3. Sedoheptulose 7-phosphate + D-Glyceraldehyde 3-phosphate <=> D-Ribose 5-phosphate + D-Xylulose 5-phosphate (R01641, EC 2.2.1.1). Catalysed by transketolase: B0W48_11820.
4. D-Xylulose 5-phosphate <=> D-Ribulose 5-phosphate. D-Ribulose 5-phosphate <=> D-Xylulose 5-phosphate (R01529, EC 5.1.3.1). Catalysed by ribulose-phosphate 3-epimerase: B0W48_06405.
5. D-Ribulose 5-phosphate <=> D-Ribose 5-phosphate. D-Ribose 5-phosphate <=> D-Ribulose 5-phosphate (R01056, EC 5.3.1.6). Catalysed by ribose 5-phosphate isomerase A: B0W48_11795.

Citrate cycle, first carbon oxidation, oxaloacetate => 2-oxoglutarate (module M00010, complete in this genome)
1. Oxaloacetate + Acetyl-CoA => Citrate. Citrate + CoA <=> Acetyl-CoA + H2O + Oxaloacetate (R00351, EC 2.3.3.1, 2.3.3.5). Catalysed by citrate synthase: B0W48_17455; 2-methylcitrate synthase: B0W48_18500.
2. Citrate => Isocitrate. Citrate <=> cis-Aconitate + H2O (R01325, EC 4.2.1.3). Catalysed by aconitate hydratase: B0W48_09280; aconitate hydratase 2 / 2-methylisocitrate dehydratase: B0W48_09445. Then: Isocitrate <=> cis-Aconitate + H2O (R01900, EC 4.2.1.3). Catalysed by aconitate hydratase: B0W48_09280; aconitate hydratase 2 / 2-methylisocitrate dehydratase: B0W48_09445. Alternatively: Citrate <=> Isocitrate (R01324, EC 4.2.1.3). Catalysed by aconitate hydratase: B0W48_09280; aconitate hydratase 2 / 2-methylisocitrate dehydratase: B0W48_09445.
3. Isocitrate => 2-Oxoglutarate. Isocitrate + NADP+ <=> Oxalosuccinate + NADPH + H+ (R01899, EC 1.1.1.42). Catalysed by isocitrate dehydrogenase: B0W48_15595, B0W48_17750. Then: Oxalosuccinate <=> 2-Oxoglutarate + CO2 (R00268, EC 1.1.1.42). Catalysed by isocitrate dehydrogenase: B0W48_15595, B0W48_17750. Alternatively: Isocitrate + NADP+ <=> 2-Oxoglutarate + CO2 + NADPH + H+ (R00267, EC 1.1.1.42). Catalysed by isocitrate dehydrogenase: B0W48_15595, B0W48_17750. Alternatively: Isocitrate + NAD+ <=> 2-Oxoglutarate + CO2 + NADH + H+ (R00709, EC 1.1.1.41). Catalysed by isocitrate dehydrogenase (NAD+): B0W48_01155.

Serine biosynthesis, glycerate-3P => serine (module M00020, complete in this genome)
1. 3-Phospho-D-glycerate <=> 3-Phosphonooxypyruvate. 3-Phospho-D-glycerate + NAD+ <=> 3-Phosphonooxypyruvate + NADH + H+ (R01513, EC 1.1.1.95). Catalysed by D-3-phosphoglycerate dehydrogenase / 2-oxoglutarate reductase: B0W48_11790.
2. 3-Phosphonooxypyruvate <=> O-Phospho-L-serine. O-Phospho-L-serine + 2-Oxoglutarate <=> 3-Phosphonooxypyruvate + L-Glutamate (R04173, EC 2.6.1.52). Catalysed by phosphoserine aminotransferase: B0W48_17010.
3. O-Phospho-L-serine => L-Serine. O-Phospho-L-serine + H2O <=> L-Serine + Orthophosphate (R00582, EC 3.1.3.3). Catalysed by phosphoserine phosphatase: B0W48_04160.

Proline biosynthesis, glutamate => proline (module M00015, complete in this genome)
1. L-Glutamate => L-Glutamyl 5-phosphate. ATP + L-Glutamate <=> ADP + L-Glutamyl 5-phosphate (R00239, EC 2.7.2.11). Catalysed by glutamate 5-kinase: B0W48_04335, B0W48_09905.
2. L-Glutamyl 5-phosphate => L-Glutamate 5-semialdehyde. L-Glutamate 5-semialdehyde + Orthophosphate + NADP+ <=> L-Glutamyl 5-phosphate + NADPH + H+ (R03313, EC 1.2.1.41). Catalysed by glutamate-5-semialdehyde dehydrogenase: B0W48_09910.
3. L-Glutamate 5-semialdehyde => (S)-1-Pyrroline-5-carboxylate. L-Glutamate 5-semialdehyde <=> (S)-1-Pyrroline-5-carboxylate + H2O (R03314). Non-enzymatic.
4. (S)-1-Pyrroline-5-carboxylate => L-Proline. L-Proline + NADP+ <=> (S)-1-Pyrroline-5-carboxylate + NADPH + H+ (R01251, EC 1.5.1.2). Catalysed by pyrroline-5-carboxylate reductase: B0W48_10825.

Arginine biosynthesis, ornithine => arginine (module M00844, complete in this genome)
1. Carbamoyl phosphate + L-Ornithine => L-Citrulline. Carbamoyl phosphate + L-Ornithine <=> Orthophosphate + L-Citrulline (R01398, EC 2.1.3.3). Catalysed by ornithine carbamoyltransferase: B0W48_04125.
2. L-Citrulline + L-Aspartate => N-(L-Arginino)succinate. ATP + L-Citrulline + L-Aspartate <=> AMP + Diphosphate + N-(L-Arginino)succinate (R01954, EC 6.3.4.5). Catalysed by argininosuccinate synthase: B0W48_04120.
3. N-(L-Arginino)succinate => L-Arginine + Fumarate. N-(L-Arginino)succinate <=> Fumarate + L-Arginine (R01086, EC 4.3.2.1). Catalysed by argininosuccinate lyase / amino-acid N-acetyltransferase: B0W48_04115.

Cysteine biosynthesis, serine => cysteine (module M00021, complete in this genome)
1. L-Serine => O-Acetyl-L-serine. L-Serine + Acetyl-CoA <=> O-Acetyl-L-serine + CoA (R00586, EC 2.3.1.30). Catalysed by serine O-acetyltransferase: B0W48_04225, B0W48_18585, B0W48_18605.
2. O-Acetyl-L-serine + Hydrogen sulfide => L-Cysteine. O-Acetyl-L-serine + Hydrogen sulfide <=> L-Cysteine + Acetate (R00897, EC 2.5.1.47). Catalysed by cysteine synthase: B0W48_14530.

Phenylalanine biosynthesis, chorismate => phenylpyruvate => phenylalanine (module M00024, partly present)
1. Chorismate <=> Prephenate (R01715, EC 5.4.99.5). Catalysed by chorismate mutase / prephenate dehydratase: B0W48_19850; chorismate mutase / prephenate dehydrogenase: B0W48_19855.
2. Prephenate => Phenylpyruvate. Prephenate <=> Phenylpyruvate + H2O + CO2 (R01373, EC 4.2.1.51). Catalysed by chorismate mutase / prephenate dehydratase: B0W48_19850.
3. Phenylpyruvate => L-Phenylalanine. L-Phenylalanine + 2-Oxoglutarate <=> Phenylpyruvate + L-Glutamate (R00694, EC 2.6.1.1, 2.6.1.9). Catalysed by aspartate aminotransferase: B0W48_19820; histidinol-phosphate aminotransferase: B0W48_01245, B0W48_09735.

Tyrosine biosynthesis, chorismate => HPP => tyrosine (module M00025, partly present)
1. Chorismate => Prephenate. Reaction R01715 (B0W48_19850, B0W48_19855), as in step 1 of module M00024.
2. Prephenate => 3-(4-Hydroxyphenyl)pyruvate. Prephenate + NAD+ <=> 3-(4-Hydroxyphenyl)pyruvate + CO2 + NADH + H+ (R01728, EC 1.3.1.12). Catalysed by chorismate mutase / prephenate dehydrogenase: B0W48_19855.
3. 3-(4-Hydroxyphenyl)pyruvate => L-Tyrosine. L-Tyrosine + 2-Oxoglutarate <=> 3-(4-Hydroxyphenyl)pyruvate + L-Glutamate (R00734, EC 2.6.1.1, 2.6.1.9). Catalysed by aspartate aminotransferase: B0W48_19820; histidinol-phosphate aminotransferase: B0W48_01245, B0W48_09735.

Isoleucine biosynthesis, pyruvate => 2-oxobutanoate (module M00535, partly present)
1. Pyruvate => (R)-2-Methylmalate. Reaction R07399.
2. (R)-2-Methylmalate => 2-Methylmaleate. (R)-2-Methylmalate <=> 2-Methylmaleate + H2O (R03896, EC 4.2.1.35). Catalysed by 3-isopropylmalate/(R)-2-methylmalate dehydratase large subunit: B0W48_07405; 3-isopropylmalate/(R)-2-methylmalate dehydratase small subunit: B0W48_07400.
3. 2-Methylmaleate => D-erythro-3-Methylmalate. 2-Methylmaleate + H2O <=> D-erythro-3-Methylmalate (R03898, EC 4.2.1.35). Catalysed by 3-isopropylmalate/(R)-2-methylmalate dehydratase large subunit: B0W48_07405; 3-isopropylmalate/(R)-2-methylmalate dehydratase small subunit: B0W48_07400.
4. D-erythro-3-Methylmalate => 2-Oxobutanoate. 2-Oxobutanoate + CO2 + NADH + H+ <=> D-erythro-3-Methylmalate + NAD+ (R00994, EC 1.1.1.85). Catalysed by 3-isopropylmalate dehydrogenase: B0W48_07410.

Further reactions
N-Acetyl-L-citrulline => L-Citrulline. N-Acetyl-L-citrulline + H2O <=> Acetate + L-Citrulline (R09107, EC 3.5.1.16). Catalysed by acetylornithine deacetylase: B0W48_04140.
L-Threonine => 2-Oxobutanoate. L-Threonine <=> 2-Oxobutanoate + Ammonia (R00996, EC 4.3.1.19). Catalysed by threonine dehydratase: B0W48_06655.
L-Methionine => S-Adenosyl-L-methionine. Orthophosphate + Diphosphate + S-Adenosyl-L-methionine <=> ATP + L-Methionine + H2O (R00177, EC 2.5.1.6). Catalysed by S-adenosylmethionine synthetase: B0W48_11815.
S-Adenosyl-L-homocysteine => S-Ribosyl-L-homocysteine. S-Adenosyl-L-homocysteine + H2O <=> S-Ribosyl-L-homocysteine + Adenine (R00194, EC 3.2.2.9). Catalysed by adenosylhomocysteine nucleosidase: B0W48_11310.
O-Phospho-L-homoserine => L-Threonine. O-Phospho-L-homoserine + H2O <=> L-Threonine + Orthophosphate (R01466, EC 4.2.3.1). Catalysed by threonine synthase: B0W48_04940.
D-Fructose 1,6-bisphosphate <=> D-Glyceraldehyde 3-phosphate. D-Fructose 1,6-bisphosphate <=> Glycerone phosphate + D-Glyceraldehyde 3-phosphate (R01068, EC 4.1.2.13). Catalysed by fructose-bisphosphate aldolase, class II: B0W48_04500.
L-Arogenate => L-Phenylalanine. L-Arogenate <=> L-Phenylalanine + H2O + CO2 (R00691, EC 4.2.1.51). Catalysed by chorismate mutase / prephenate dehydratase: B0W48_19850.
D-Ribose 5-phosphate => 5-Phospho-alpha-D-ribose 1-diphosphate. ATP + D-Ribose 5-phosphate <=> AMP + 5-Phospho-alpha-D-ribose 1-diphosphate (R01049, EC 2.7.6.1). Catalysed by ribose-phosphate pyrophosphokinase: B0W48_04735, B0W48_19185.
3-Methyl-2-oxobutanoic acid => alpha-Isopropylmalate. alpha-Isopropylmalate + CoA <=> Acetyl-CoA + 3-Methyl-2-oxobutanoic acid + H2O (R01213, EC 2.3.3.13). Catalysed by 2-isopropylmalate synthase: B0W48_07415.
alpha-Isopropylmalate => (2R,3S)-3-Isopropylmalate. (2R,3S)-3-Isopropylmalate <=> alpha-Isopropylmalate (R10170, EC 4.2.1.33). Catalysed by 3-isopropylmalate/(R)-2-methylmalate dehydratase large subunit: B0W48_07405; 3-isopropylmalate/(R)-2-methylmalate dehydratase small subunit: B0W48_07400.
(2R,3S)-3-Isopropylmalate => 4-Methyl-2-oxopentanoate. (2R,3S)-3-Isopropylmalate + NAD+ <=> 4-Methyl-2-oxopentanoate + CO2 + NADH + H+ (R10052, EC 1.1.1.85). Catalysed by 3-isopropylmalate dehydrogenase: B0W48_07410.
L-Aspartate <=> Oxaloacetate. L-Aspartate + 2-Oxoglutarate <=> Oxaloacetate + L-Glutamate (R00355, EC 2.6.1.1). Catalysed by aspartate aminotransferase: B0W48_19820.
L-Aspartate => L-Asparagine. ATP + L-Aspartate + Ammonia <=> AMP + Diphosphate + L-Asparagine (R00483, EC 6.3.1.1). Catalysed by aspartate--ammonia ligase: B0W48_06800.
L-Aspartate => L-Asparagine. ATP + L-Aspartate + L-Glutamine + H2O <=> AMP + Diphosphate + L-Asparagine + L-Glutamate (R00578, EC 6.3.5.4). Catalysed by asparagine synthase (glutamine-hydrolysing): asnB (B0W48_16915).
L-Glutamate => L-Glutamine. ATP + L-Glutamate + Ammonia <=> ADP + Orthophosphate + L-Glutamine (R00253, EC 6.3.1.2). Catalysed by glutamine synthetase: B0W48_09325.
L-Glutamine => L-Glutamate. 2 L-Glutamate + NADP+ <=> L-Glutamine + 2-Oxoglutarate + NADPH + H+ (R00114, EC 1.4.1.13). Catalysed by glutamate synthase (NADPH) large chain: B0W48_18340; glutamate synthase (NADPH) small chain: B0W48_18335.
L-Threonine <=> Glycine. L-Threonine <=> Glycine + Acetaldehyde (R00751, EC 4.1.2.48). Catalysed by threonine aldolase: B0W48_00140.
Glycine <=> L-Serine. 5,10-Methylenetetrahydrofolate + Glycine + H2O <=> Tetrahydrofolate + L-Serine (R00945, EC 2.1.2.1). Catalysed by glycine hydroxymethyltransferase: glyA (B0W48_04935).
L-Serine => Pyruvate. L-Serine <=> Pyruvate + Ammonia (R00220, EC 4.3.1.17, 4.3.1.19). Catalysed by L-serine dehydratase: B0W48_15105; threonine dehydratase: B0W48_06655.
2-Oxoglutarate <=> L-Glutamate. L-Alanine + 2-Oxoglutarate <=> Pyruvate + L-Glutamate (R00258, EC 2.6.1.2). Catalysed by alanine-synthesizing transaminase: B0W48_17660.
(S)-1-Pyrroline-5-carboxylate => L-Proline. L-Proline + NAD+ <=> (S)-1-Pyrroline-5-carboxylate + NADH + H+ (R01248, EC 1.5.1.2). Catalysed by pyrroline-5-carboxylate reductase: B0W48_10825.
O-Phospho-L-serine => L-Cysteine. O-Phospho-L-serine + Hydrogen sulfide <=> L-Cysteine + Orthophosphate (R07274, EC 2.5.1.47). Catalysed by cysteine synthase: B0W48_14530.
L-Phenylalanine => L-Tyrosine. Tetrahydrobiopterin + L-Phenylalanine + Oxygen <=> Dihydrobiopterin + L-Tyrosine + H2O (R01795, EC 1.14.16.1). Catalysed by phenylalanine-4-hydroxylase: B0W48_13475.
L-Histidinol => L-Histidine. L-Histidinol + 2 NAD+ + H2O <=> L-Histidine + 2 NADH + 2 H+ (R01158, EC 1.1.1.23). Catalysed by histidinol dehydrogenase: B0W48_01250.
L-Leucine <=> 4-Methyl-2-oxopentanoate. L-Leucine + 2-Oxoglutarate <=> 4-Methyl-2-oxopentanoate + L-Glutamate (R01090, EC 2.6.1.42). Catalysed by branched-chain amino acid aminotransferase: B0W48_17930.

Modules complete in this genome
Valine/isoleucine biosynthesis, pyruvate => valine / 2-oxobutanoate => isoleucine (M00019)
Serine biosynthesis, glycerate-3P => serine (M00020)
Cysteine biosynthesis, serine => cysteine (M00021)
Shikimate pathway, phosphoenolpyruvate + erythrose-4P => chorismate (M00022)
Tryptophan biosynthesis, chorismate => tryptophan (M00023)
Histidine biosynthesis, PRPP => histidine (M00026)
Ornithine biosynthesis, glutamate => ornithine (M00028)
Citrate cycle, first carbon oxidation, oxaloacetate => 2-oxoglutarate (M00010)
Glycolysis, core module involving three-carbon compounds (M00002)
PRPP biosynthesis, ribose-5P => PRPP (M00005)
Pentose phosphate pathway, non-oxidative phase, fructose-6P => ribose-5P (M00007)
Proline biosynthesis, glutamate => proline (M00015)
Lysine biosynthesis, succinyl-DAP pathway, aspartate => lysine (M00016)
Methionine biosynthesis, aspartate => homoserine => methionine (M00017)
Threonine biosynthesis, aspartate => homoserine => threonine (M00018)
Isoleucine biosynthesis, threonine => 2-oxobutanoate => isoleucine (M00570)
Leucine biosynthesis, 2-oxoisovalerate => 2-oxoisocaproate (M00432)
Arginine biosynthesis, ornithine => arginine (M00844)
